Cardiolipin Biosynthesis CL(i-12:0/15:0/18:0/22:0) (SMP0679358)

Organism: Rattus norvegicus
Category: Metabolite Pathway / Metabolic
Propagated by homology from SMP0232368

Description:
Cardiolipin (CL) is an important component of the inner mitochondrial membrane where it constitutes about 20% of the total lipid composition. It is essential for the optimal function of numerous enzymes that are involved in mitochondrial energy metabolism (Wikipedia). Cardiolipin biosynthesis occurs mainly in the mitochondria, but there also exists an alternative synthesis route for CDP-diacylglycerol that takes place in the endoplasmic reticulum. This second route may supplement this pathway. All membrane-localized enzymes are coloured dark green in the image. First, dihydroxyacetone phosphate (or glycerone phosphate) from glycolysis is used by the cytosolic enzyme glycerol-3-phosphate dehydrogenase [NAD(+)] to synthesize sn-glycerol 3-phosphate. Second, the mitochondrial outer membrane enzyme glycerol-3-phosphate acyltransferase esterifies an acyl-group to the sn-1 position of sn-glycerol 3-phosphate to form 1-acyl-sn-glycerol 3-phosphate (lysophosphatidic acid or LPA). Third, the enzyme 1-acyl-sn-glycerol-3-phosphate acyltransferase converts LPA into phosphatidic acid (PA or 1,2-diacyl-sn-glycerol 3-phosphate) by esterifying an acyl-group to the sn-2 position of the glycerol backbone. PA is then transferred to the inner mitochondrial membrane to continue cardiolipin synthesis. Fourth, magnesium-dependent phosphatidate cytidylyltransferase catalyzes the conversion of PA into CDP-diacylglycerol. Fifth, CDP-diacylglycerol--glycerol-3-phosphate 3-phosphatidyltransferase synthesizes phosphatidylglycerophosphate (PGP). Sixth, phosphatidylglycerophosphatase and protein-tyrosine phosphatase dephosphorylates PGP to form phosphatidylglycerol (PG). Last, cardiolipin synthase catalyzes the synthesis of cardiolipin by transferring a phosphatidyl group from a second CDP-diacylglycerol to PG. It requires a divalent metal cation cofactor.

References:
PMID 15057822, PMID 22673903, PMID 15489334, PMID 15632090